# Nitrotoluene degradation - Arthrobacter sp. ATCC 21022
KEGG pathway arz00633
Organism: Arthrobacter sp. ATCC 21022 (Prokaryotes > Bacteria > Actinomycetota > Paenarthrobacter)
Genes are placed on KEGG's reference pathway by orthology. The organism may not use every step.
Only part of this genome's gene assignments is listed here.
Class: Metabolism > Xenobiotics biodegradation and metabolism

[Reactions]
Trinitrotoluene => 4-Hydroxylamino-2,6-dinitrotoluene. Trinitrotoluene + 2 NADPH + 2 H+ <=> 4-Hydroxylamino-2,6-dinitrotoluene + 2 NADP+ + H2O (R08014, EC 1.-.-.-). Catalysed by N-ethylmaleimide reductase: AUT26_01500.
Trinitrotoluene => 4-Hydroxylamino-2,6-dinitrotoluene. Trinitrotoluene + 2 NADH + 2 H+ <=> 4-Hydroxylamino-2,6-dinitrotoluene + 2 NAD+ + H2O (R08017, EC 1.-.-.-). Catalysed by N-ethylmaleimide reductase: AUT26_01500.
Trinitrotoluene => 2-Hydroxylamino-4,6-dinitrotoluene. Trinitrotoluene + 2 NADH + 2 H+ <=> 2-Hydroxylamino-4,6-dinitrotoluene + 2 NAD+ + H2O (R08042, EC 1.-.-.-). Catalysed by N-ethylmaleimide reductase: AUT26_01500.
